Pyrimidine metabolism in Mycoplasmoides pneumoniae M129
Subsystem of Mycoplasma_pneumoniae_M129_SEED_model (yw595/SEED), a genome-scale metabolic model of Mycoplasmoides pneumoniae M129. It holds 29 reactions and 17 genes.
The model file names no subsystems; reactions are grouped by the subsystem or pathway that their identifiers have in BiGG, VMH, KEGG or MetaCyc, so a group may be only a fragment of its pathway.

1. UTP:RNA uridylyltransferase, EC 2.7.7.6
   PPi => UTP  (cytosol)
   Genes: peg.516

2. UTP:ammonia ligase(ADP-forming), EC 6.3.4.2
   ATP + NH3 + UTP <=> ADP + Phosphate + CTP + 2 H+  (cytosol)
   Genes: peg.256

3. Cytidine-5'-monophosphate phosphohydrolase, EC 3.1.3.5
   H2O + CMP => Phosphate + H+ + Cytidine  (cytosol)
   Genes: unknown gene

4. Cytidine aminohydrolase, EC 3.5.4.5
   H2O + H+ + Cytidine => NH3 + Uridine  (cytosol)
   Genes: peg.65

5. Uridine:orthophosphate ribosyltransferase, EC 2.4.2.3
   Phosphate + H+ + Uridine <=> Uracil + Ribose 1-phosphate  (cytosol)
   Genes: peg.64

6. UMP:pyrophosphate phosphoribosyltransferase, EC 2.4.2.9
   Uracil + PRPP => PPi + UMP  (cytosol)
   Genes: peg.33

7. Uridine 5'-monophosphate phosphohydrolase, EC 3.1.3.5
   H2O + UMP => Phosphate + H+ + Uridine  (cytosol)
   Genes: unknown gene

8. ATP:uridine 5'-phosphotransferase, EC 2.7.1.48
   ATP + Uridine <=> ADP + UMP  (cytosol)
   Genes: peg.562

9. ATP:nucleoside-phosphate phosphotransferase, EC 2.7.4.4
   ATP + UMP <=> ADP + UDP  (cytosol)
   Genes: peg.633

10. deoxyuridine:orthophosphate 2-deoxy-D-ribosyltransferase, EC 2.4.2.1
   Phosphate + H+ + Deoxyuridine <=> Uracil + deoxyribose-1-phosphate  (cytosol)
   Genes: peg.64

11. Thymidine:orthophosphate deoxyribosyltransferase, EC 2.4.2.2, 2.4.2.4
   Phosphate + H+ + Thymidine <=> Thymine + deoxyribose-1-phosphate  (cytosol)
   Genes: peg.64

12. ATP:cytidine 5'-phosphotransferase, EC 2.7.1.48
   ATP + Cytidine <=> ADP + CMP  (cytosol)
   Genes: peg.562

13. Cytidine aminohydrolase, EC 3.5.4.5
   H2O + H+ + Cytidine => NH3 + Uridine  (cytosol)
   Genes: peg.65

14. ATP:CMP phosphotransferase, EC 2.7.4.14, 2.7.4.25
   ATP + CMP <=> ADP + CDP  (cytosol)
   Genes: peg.476

15. 2'-Deoxycytidine diphosphate:oxidized-thioredoxin 2'-oxidoreductase, EC 1.17.4.1
   CDP + trdrd => H2O + dCDP + trdox  (cytosol)
   Genes: (peg.322) or (peg.323) or (peg.324)

16. ATP:CMP phosphotransferase, EC 2.7.4.14, 2.7.4.25
   ATP + dCMP <=> ADP + dCDP  (cytosol)
   Genes: peg.476

17. TRDR, EC 1.8.1.9
   NADPH + H+ + trdox <=> NADP + trdrd  (cytosol)
   Genes: peg.240

18. 2'-Deoxyuridine 5'-diphosphate:oxidized-thioredoxin, EC 1.17.4.1
   UDP + trdrd => H2O + dUDP + trdox  (cytosol)
   Genes: (peg.322) or (peg.323) or (peg.324)

19. ATP:dTMP phosphotransferase, EC 2.7.4.4
   ATP + dUMP <=> ADP + dUDP  (cytosol)
   Genes: peg.6

20. Uridine triphosphate:RNA nucleotidyltransferase (DNA-directed), EC 2.7.7.6
   PPi => CTP  (cytosol)
   Genes: peg.516

21. Deoxycytidine triphosphate:DNA deoxynucleotidyltransferase, EC 2.7.7.7
   PPi => dCTP  (cytosol)
   Genes: (peg.34) or (peg.378)

22. ATP:deoxyuridine 5'-phosphotransferase, EC 2.7.1.21
   ATP + Deoxyuridine <=> ADP + dUMP  (cytosol)
   Genes: peg.44

23. 5,10-Methylenetetrahydrofolate:dUMP C-methyltransferase, EC 2.1.1.45
   5-10-Methylenetetrahydrofolate + dUMP => dTMP + Dihydrofolate  (cytosol)
   Genes: peg.320

24. ATP:thymidine 5'-phosphotransferase, EC 2.7.1.21
   ATP + Thymidine <=> ADP + dTMP  (cytosol)
   Genes: peg.44

25. Thymidylate 5'-phosphohydrolase, EC 3.1.3.5
   H2O + dTMP => Phosphate + H+ + Thymidine  (cytosol)
   Genes: unknown gene

26. ATP:dTMP phosphotransferase, EC 2.7.4.9
   ATP + dTMP <=> ADP + dTDP  (cytosol)
   Genes: peg.6

27. Thymidine triphosphate:DNA deoxynucleotidyltransferase, EC 2.7.7.7
   PPi => TTP  (cytosol)
   Genes: (peg.34) or (peg.378)

28. ATP:deoxycitidine 5'-phosphotransferase, EC 2.7.1.74
   ATP + Deoxycytidine <=> ADP + dCMP  (cytosol)
   Genes: unknown gene

29. 2'-Deoxycytidine 5'-monophosphate phosphohydrolase, EC 3.1.3.5
   H2O + dCMP => Phosphate + H+ + Deoxycytidine  (cytosol)
   Genes: unknown gene

Genes: peg.240, peg.33, peg.64, peg.562, peg.633, peg.322, peg.323, peg.324, peg.65, peg.256, peg.516, peg.476, peg.34, peg.378, peg.44, peg.6, peg.320